Organism: Homo sapiens
Category: Metabolite Pathway / Metabolic

Summary:
A triglyceride (TG, triacylglycerol, TAG, or triacylglyceride) is an ester derived from glycerol and three fatty acids. Triglycerides are the main constituents of body fat in humans and other animals, as well as vegetable fat. They are also present in the blood to enable the bidirectional transference of adipose fat and blood glucose from the liver, and are a major component of human skin oils. (Wikipedia) De novo biosynthesis of triglycerides is also known as the phosphatidic acid pathway, and it is mainly associated with the liver and adipose tissue. All membrane-localized enzymes are coloured dark green in the image. First, dihydroxyacetone phosphate (or glycerone phosphate) from glycolysis is used by the cytosolic enzyme glycerol-3-phosphate dehydrogenase [NAD(+)] to synthesize sn-glycerol 3-phosphate. Second, the mitochondrial outer membrane enzyme glycerol-3-phosphate acyltransferase esterifies an acyl-group to the sn-1 position of sn-glycerol 3-phosphate to form 1-acyl-sn-glycerol 3-phosphate (lysophosphatidic acid or LPA). The next three steps are localized to the endoplasmic reticulum membrane. The enzyme 1-acyl-sn-glycerol-3-phosphate acyltransferase converts LPA into phosphatidic acid (1,2-diacyl-sn-glycerol 3-phosphate) by esterifying an acyl-group to the sn-2 position of the glycerol backbone. Next, magnesium-dependent phosphatidate phosphatase catalyzes the conversion of phosphatidic acid into diacylglycerol. Last, the enzyme diacylglycerol O-acyltransferase synthesizes triacylglycerol from diacylglycerol and a fatty acyl-CoA.

Proteins:
Glycerol-3-phosphate acyltransferase 1, mitochondrial (GPAM, Q9HCL2); Glycerol-3-phosphate dehydrogenase [NAD(+)], cytoplasmic (GPD1, P21695); 1-acyl-sn-glycerol-3-phosphate acyltransferase alpha (AGPAT1, Q99943); Diacylglycerol O-acyltransferase 1 (DGAT1, O75907); Phosphatidate phosphatase LPIN1 (LPIN1, Q14693)

Metabolites:
Anteisoheneicosanoyl-CoA; Coenzyme A; DG(20:0/a-21:0/0:0); Dihydroxyacetone phosphate; Eicosanoyl-CoA; Glycerol 3-phosphate; Hydrogen Ion; LPA(20:0/0:0); NAD; NADH; PA(20:0/a-21:0); Palmityl-CoA; Phosphate; TG(20:0/a-21:0/16:0); Water

Reactions and transport:
1. NADH + Dihydroxyacetone phosphate + Hydrogen Ion => NAD + Glycerol 3-phosphate; catalysed by Glycerol-3-phosphate dehydrogenase [NAD(+)], cytoplasmic (GPD1)
2. Eicosanoyl-CoA + Glycerol 3-phosphate => Coenzyme A + LPA(20:0/0:0); catalysed by Glycerol-3-phosphate acyltransferase 1, mitochondrial (GPAM)
3. LPA(20:0/0:0) + Anteisoheneicosanoyl-CoA => Coenzyme A + PA(20:0/a-21:0); catalysed by 1-acyl-sn-glycerol-3-phosphate acyltransferase alpha (AGPAT1)
4. Water + PA(20:0/a-21:0) => DG(20:0/a-21:0/0:0) + Phosphate; catalysed by Phosphatidate phosphatase LPIN1 (LPIN1)
5. Palmityl-CoA + DG(20:0/a-21:0/0:0) => Coenzyme A + TG(20:0/a-21:0/16:0); catalysed by Diacylglycerol O-acyltransferase 1 (DGAT1)

Linked pathways:
Glycolysis via Dihydroxyacetone phosphate

References:
PMID 18238778, PMID 21873652, PMID 16214399, PMID 8944226, PMID 24549054, PMID 7772607, PMID 14702039, PMID 17974005

Pathway: De Novo Triacylglycerol Biosynthesis TG(20:0/a-21:0/16:0) (SMP0034017, PW034919)